Lysine biosynthesis in an organism or community that the file does not name
Subsystem of SRR9206178.asm1 (Gibbons-Lab/2021_microbiome_course_data), a genome-scale metabolic model of an organism or community that the file does not name. It holds 7 reactions and 5 genes.
The model file names no subsystems; reactions are grouped by the subsystem or pathway that their identifiers have in BiGG, VMH, KEGG or MetaCyc, so a group may be only a fragment of its pathway.

reaction | equation | compartment | EC | gene rule | PMID
DHDPRx_r: Dihydrodipicolinate reductase (NADH) reversible | 2,3-Dihydrodipicolinate + H+ + NADH => NAD+ + 2,3,4,5-Tetrahydrodipicolinate | cytosol | 1.3.1.26 | k141_13_22 | -
THPAT: L-2,3,4,5-tetrahydrodipicolinate N2-acetyltransferase | Acetyl-CoA + H2O + 2,3,4,5-Tetrahydrodipicolinate <=> CoA + N-Acetyl-L-2-amino-6-oxopimelate | cytosol | 2.3.1.-, 2.3.1.89 | k141_17_155 or k141_17_66 | -
ADAPAT: E N-acetyl-L,L-diaminopimelate aminotransferase | L-Glutamate + N-Acetyl-L-2-amino-6-oxopimelate <=> 2-Oxoglutarate + N6-Acetyl-LL-2,6-diaminoheptanedioate | cytosol | 2.6.1.- | k141_13_331 | -
AACT | Acetyl-CoA + 2-Oxoglutarate + H2O + 2 H+ <=> CoA + 2 Hydroxybutane 1 2 4 tricarboxylate C7H7O7 | cytosol | - | k141_33_96 | -
HCITI | 2 Hydroxybutane 1 2 4 tricarboxylate C7H7O7 <=> Homoisocitrate C7H7O7 | cytosol | - | - | -
HICITD | Homoisocitrate C7H7O7 + NAD+ <=> 2 Oxoadipate + CO2 + 3 H+ + NADH | cytosol | - | k141_33_96 | -
DAPDA: N-acetyl-L,L-diaminopimelate deacetylase | H2O + N6-Acetyl-LL-2,6-diaminoheptanedioate <=> LL-2,6-Diaminoheptanedioate + Acetate | cytosol | 3.5.1.47 | - | -

Genes: k141_33_96, k141_13_331, k141_13_22, k141_17_155, k141_17_66